One subsystem of halo_metacycmodel_100 (Halo-GEM), a genome-scale metabolic model of an organism that the file does not name: 3 reactions and 4 genes.

1. guanosine-5'-phosphate phosphohydrolase;GMP 5'-nucleotidase;5'-GMP-nucleotidase, EC 3.1.3.5
   GMP + H2O -> guanosine + phosphate  (system)
   Genes: TD01GL002562

2. guanosine phosphorylase, EC 2.4.2.15, 2.4.2.1
   guanosine + phosphate <-> guanine + alpha-D-ribose-1-phosphate  (system)
   Genes: TD01GL000923

3. guanine deaminase, EC 3.5.4.3
   guanine + H+ + H2O -> ammonium + xanthine  (system)
   Genes: TD01GL000346 or TD01GL001709

Genes: TD01GL000346, TD01GL001709, TD01GL000923, TD01GL002562

Subsystem: guanosine nucleotides degradation III